Path2Models BMID000000140427: Reactions with no subsystem
Organism: Escherichia coli (strain K12 / W3110 / ATCC 27325 / DSM 5911)
21 reactions and 54 genes.

- AH2 + fumarate(2-) <-> succinate(2-) + an oxidized electron acceptor in the intracellular. succinate:acceptor oxidoreductase (EC 1.3.99.1), encoded by Y75_p0701 or Y75_p0702 or Y75_p0703 or Y75_p0704 or Y75_p4040 or Y75_p4041 or Y75_p4042 or Y75_p4043.
- H(+) + succinate(2-) + cystathionine <-> L-cysteine zwitterion + O-succinyl-L-homoserinate(1-) in the intracellular. R02508 (EC 2.5.1.48), encoded by Y75_p3248.
- H(+) + thioredoxin + trioxidosulfanidosulfate(1-) + O-acetyl-L-serine zwitterion <-> thioredoxin disulfide + acetate + L-cysteine zwitterion + HSO(3)(-) in the intracellular. O3-acetyl-L-serine:thiosulfate 2-amino-2-carboxyethyltransferase (reducing, L-cysteine-forming) (EC 2.5.1.47, 2.5.1.49, 4.2.99.8), encoded by Y75_p2375 or Y75_p2382.
- citrate <-> acetate + oxaloacetate in the intracellular. citrate oxaloacetate-lyase (forming acetate from the pro-S carboxymethyl group of citrate) (EC 4.1.3.6), encoded by Y75_p0604 or Y75_p0605 or Y75_p0606 or Y75_p0700.
- 2 H2O + formaldehyde <-> methanol + hydrogen peroxide in the intracellular. methanol:hydrogen-peroxide oxidoreductase (EC 1.11.1.21, 1.11.1.6, 1.11.1.7), encoded by Y75_p1707 or Y75_p3245.
- C15814 <-> C15815 in the intracellular. R07462 (EC 2.7.7.73), encoded by Y75_p3204.
- 2-iminoacetate + C15815 + L-tyrosine zwitterion <-> 4-methyl-5-(2-phosphonatooxyethyl)thiazole(2-) in the intracellular. R07465, encoded by Y75_p3206.
- 4-methyl-5-(2-phosphonatooxyethyl)thiazole(2-) <-> C15815 + 1-deoxy-D-xylulose 5-phosphate(2-) + L-tyrosine zwitterion in the intracellular. R07464, encoded by Y75_p3206 or Y75_p3207.
- H2O + cystathionine <-> homocysteine zwitterion + NH4(+) + pyruvate in the intracellular. Cystathionine L-homocysteine-lyase (deaminating) (EC 4.4.1.8), encoded by Y75_p1598 or Y75_p2935.
- pyruvate + 2-Hydroxyethyl-ThPP <-> H(+) + 2-acetyllactate + Thiamine diphosphate in the intracellular. 2-Acetolactate pyruvate-lyase (carboxylating) (EC 2.2.1.6), encoded by Y75_p0077 or Y75_p0078 or Y75_p3406 or Y75_p3503 or Y75_p3504.
- CoA + pyruvate + NAD(+) <-> NADH(2-) + CO(2) + acetyl-CoA(4-) in the intracellular. pyruvate:NAD+ 2-oxidoreductase (CoA-acetylating) (EC 1.2.1.-, 1.2.1.51, 1.2.4.1, 1.8.1.4, 2.3.1.12), encoded by Y75_p0111 or Y75_p0112 or Y75_p0113 or Y75_p0796 or Y75_p0875 or Y75_p3037 or Y75_p3237.
- acetyl-CoA(4-) + Carboxybiotin-carboxyl-carrier protein <-> malonyl-CoA(5-) + Holo-[carboxylase] in the intracellular. Acetyl-CoA:carbon-dioxide ligase (ADP-forming) (EC 6.4.1.2), encoded by Y75_p0181 or Y75_p2282 or Y75_p3173 or Y75_p3174.
- ATP + bicarbonate + Holo-[carboxylase] <-> Carboxybiotin-carboxyl-carrier protein + ADP + phosphate in the intracellular. biotin-carboxyl-carrier-protein:carbon-dioxide ligase (ADP-forming) (EC 6.3.4.14), encoded by Y75_p3174 or Y75_p0181 or Y75_p2282 or Y75_p3173.
- CoA + 2-oxoglutarate + NAD(+) <-> NADH(2-) + CO(2) + succinyl-CoA(5-) in the intracellular. 2-Oxoglutarate dehydrogenase complex (EC 1.2.1.52, 1.2.4.2, 1.8.1.4, 2.3.1.61), encoded by Y75_p0113 or Y75_p0705 or Y75_p0706.
- 2 H(+) + 2-oxoglutarate + Enzyme N6-(lipoyl)lysine <-> CO(2) + [Dihydrolipoyllysine-residue succinyltransferase] S-succinyldihydrolipoyllysine in the intracellular. 2-oxoglutarate:[dihydrolipoyllysine-residue succinyltransferase]-lipoyllysine 2-oxidoreductase (decarboxylating, acceptor-succinylating) (EC 1.2.4.2), encoded by Y75_p0113 or Y75_p0705 or Y75_p0706.
- H(+) + formate <-> CO(2) + H2 in the intracellular. R09094, encoded by Y75_p1450 or Y75_p1451 or Y75_p1452 or Y75_p3292 or Y75_p3293 or Y75_p3294 or Y75_p3966.
- NAD(+) + (2R,3S)-3-isopropylmalate(2-) <-> NADH(2-) + CO(2) + 4-methyl-2-oxopentanoate in the intracellular. RXN-13158.c (EC 1.1.1.85), encoded by Y75_p0073.
- 3 H(+) + 2 NADH(2-) + L-histidine zwitterion <-> L-histidinol(1+) + H2O + 2 NAD(+) in the intracellular. L-Histidinol:NAD+ oxidoreductase (EC 1.1.1.23), encoded by Y75_p1983.
- isocitrate(3-) <-> citrate in the intracellular. citrate hydroxymutase (EC 4.2.1.3), encoded by Y75_p0115 or Y75_p0744 or Y75_p1251.
- (2S)-2-isopropylmalate(2-) <-> (2R,3S)-3-isopropylmalate(2-) in the intracellular. 3-isopropylmalate dehydratase (EC 4.2.1.33), encoded by Y75_p0072 or Y75_p0071.
- glycine + L-tyrosine zwitterion + L-aspartate(1-) + L-lysinium(1+) + L-threonine zwitterion + L-isoleucine zwitterion + L-leucine zwitterion + L-valine zwitterion + L-argininium(1+) + L-asparagine zwitterion + glutamate(1-) + L-glutamine zwitterion + L-proline + L-histidine zwitterion + L-alanine zwitterion + L-serine + L-cysteine zwitterion + L-methionine zwitterion + L-phenylalanine + L-tryptophan zwitterion + AMP + GMP(3-) + CMP + UMP(2-) + dAMP + dGMP(2-) + dCMP(2-) + dTMP + glycogen + ATP -> ADP + phosphate + biomass in the biomass. BIOMASS_REACTION, no gene assigned.